AGORA2 Mycoplasma hyopneumoniae J: genome-scale metabolic model of Mycoplasma hyopneumoniae J (version 2.01)
AGORA2 reconstructs the metabolism of human-associated microbes: drafts from KBase/ModelSEED refined with the DEMETER pipeline (Heinken et al. 2023, PMID 36658342).

The model has 614 reactions, 620 metabolites and 281 genes. Metabolites by compartment: cytoplasm 495, extracellular 125.
Reactions are grouped by the subsystem they have in other AGORA2 strains.

Subsystems (reactions, genes):
- Exchange/demand reaction: 130, 97
- Transport, extracellular: 125, 22
- Glycerophospholipid metabolism: 77, 10
- Fatty acid synthesis: 49, 0
- Nucleotide interconversion: 40, 15
- Peptide metabolism: 18, 3
- Glycolysis/gluconeogenesis: 17, 19
- Pyrimidine catabolism: 10, 3
- Pentose phosphate pathway: 10, 10
- Valine, leucine, and isoleucine metabolism: 9, 3
- NAD metabolism: 9, 6
- Purine catabolism: 9, 4
- CoA synthesis: 8, 1
- Pyruvate metabolism: 7, 8
- Inositol phosphate metabolism: 6, 6
- Fructose and mannose metabolism: 6, 6
- Vitamin B12 metabolism: 5, 0
- Aminosugar metabolism: 5, 4
- Pentose and glucuronate interconversions: 5, 6
- Respiration: 5, 7
- Methionine and cysteine metabolism: 4, 4
- Nucleotide salvage pathway: 4, 3
- Folate metabolism: 4, 0
- Propanoate metabolism: 3, 4
- Others: 3, 2
- Starch and sucrose metabolism: 3, 2
- Vitamin B2 metabolism: 3, 2
- Vitamin A metabolism: 3, 2
- Reactions with no subsystem: 3, 0
- Thiamine metabolism: 3, 2
- Arginine and proline metabolism: 2, 2
- Glutathione metabolism: 2, 3
- Pyrimidine synthesis: 2, 5
- Vitamin B6 metabolism: 2, 1
- Fatty acid oxidation: 2, 1
- Glycine, serine, alanine, and threonine metabolism: 2, 4
- Ascorbate and aldarate metabolism: 2, 1
- Ubiquinone and other terpenoid-quinone biosynthesis: 1, 0
- Drug metabolism: 1, 1
- Glutamate metabolism: 1, 1
- Urea cycle: 1, 0
- tRNA Charging: 1, 1
- Lipopolysaccharide biosynthesis: 1, 1
- Xenobiotics metabolism: 1, 1
- Primary amine metabolism: 1, 1
- Beta-alanine metabolism: 1, 1
- Histone phosphorylation: 1, 1
- CoA catabolism: 1, 0
- Oxidative phosphorylation: 1, 1
- Nucleotide sugar metabolism: 1, 1
- Lipoate metabolism: 1, 2
- ROS detoxification: 1, 1
- Sulfur metabolism: 1, 1
- Miscellaneous: 1, 0